One subsystem of m9-EX_glc__D_e:10.0-EX_o2_e:0.0Context_Model (extrevaro/e-merlin), a genome-scale metabolic model of Escherichia coli str. K-12 substr. MG1655: 5 reactions and 4 genes.
The model file names no subsystems; reactions are grouped by the subsystem or pathway that their identifiers have in BiGG, VMH, KEGG or MetaCyc, so a group may be only a fragment of its pathway.

1. Glycolaldehyde dehydrogenase, EC 1.2.1.21
   Glycolaldehyde + H2O + NAD+ → Glycolate C2H3O3 + 2 H+ + NADH  (cytosol)
   Genes: aldA [b1415]

2. Methylenetetrahydrofolate dehydrogenase (NADP), EC 1.5.1.5
   5,10-Methylenetetrahydrofolate + NADP+ ⇌ 5,10-Methenyltetrahydrofolate + NADPH  (cytosol)
   Genes: folD [b0529]

3. Methenyltetrahydrofolate cyclohydrolase, EC 1.5.1.15, 3.5.4.9
   H2O + 5,10-Methenyltetrahydrofolate ⇌ 10-Formyltetrahydrofolate + H+  (cytosol)
   Genes: folD [b0529]

4. Tetrahydrofolate aminomethyltransferase, EC 2.1.2.10
   H2O + 5,10-Methenyltetrahydrofolate → 5-Formyltetrahydrofolate + H+  (cytosol)
   Genes: glyA [b2551]

5. 5,10-methylenetetrahydrofolate reductase (NADH), EC 1.5.1.20
   2 H+ + 5,10-Methylenetetrahydrofolate + NADH → 5-Methyltetrahydrofolate + NAD+  (cytosol)
   Genes: metF [b3941]

Subsystem: Folate Metabolism